Pathway: Biotin metabolism - Paenibacillus sp. FSL R7-0331
KEGG pathway paee00780
Organism: Paenibacillus sp. FSL R7-0331 (Prokaryotes > Bacteria > Bacilli > Paenibacillus)
Projected from a reference pathway through KEGG orthologs, so not all of it need apply to this organism.
Class: Metabolism > Metabolism of cofactors and vitamins

Pimeloyl-ACP biosynthesis, BioC-BioH pathway, malonyl-ACP => pimeloyl-ACP (module M00572, partly present)
Step 1: Malonyl-[acyl-carrier protein] => Malonyl-[acp] methyl ester. Reaction R09543. No gene is listed for this step.
Step 2: Malonyl-[acp] methyl ester => 3-Ketoglutaryl-[acp] methyl ester. Malonyl-[acp] methyl ester + Malonyl-[acyl-carrier protein] <=> 3-Ketoglutaryl-[acp] methyl ester + CO2 + Acyl-carrier protein (R10115, EC 2.3.1.179). Catalysed by 3-oxoacyl-[acyl-carrier-protein] synthase II: R70331_13610, R70331_14375, R70331_17595.
Step 3: 3-Ketoglutaryl-[acp] methyl ester => 3-Hydroxyglutaryl-[acp] methyl ester. 3-Ketoglutaryl-[acp] methyl ester + NADPH + H+ <=> 3-Hydroxyglutaryl-[acp] methyl ester + NADP+ (R10116, EC 1.1.1.100). Catalysed by 3-oxoacyl-[acyl-carrier protein] reductase: R70331_14365, R70331_18165, R70331_29545, R70331_30280.
Step 4: 3-Hydroxyglutaryl-[acp] methyl ester => Enoylglutaryl-[acp] methyl ester. 3-Hydroxyglutaryl-[acp] methyl ester <=> Enoylglutaryl-[acp] methyl ester + H2O (R10117, EC 4.2.1.59). Catalysed by 3-hydroxyacyl-[acyl-carrier-protein] dehydratase: R70331_29280.
Step 5: Enoylglutaryl-[acp] methyl ester => Glutaryl-[acp] methyl ester. Reaction R10118. No gene is listed for this step.
Step 6: Glutaryl-[acp] methyl ester => 3-Ketopimeloyl-[acp] methyl ester. Glutaryl-[acp] methyl ester + Malonyl-[acyl-carrier protein] <=> 3-Ketopimeloyl-[acp] methyl ester + CO2 + Acyl-carrier protein (R10119, EC 2.3.1.179). Catalysed by 3-oxoacyl-[acyl-carrier-protein] synthase II: R70331_13610, R70331_14375, R70331_17595.
Step 7: 3-Ketopimeloyl-[acp] methyl ester => 3-Hydroxypimeloyl-[acp] methyl ester. 3-Ketopimeloyl-[acp] methyl ester + NADPH + H+ <=> 3-Hydroxypimeloyl-[acp] methyl ester + NADP+ (R10120, EC 1.1.1.100). Catalysed by 3-oxoacyl-[acyl-carrier protein] reductase: R70331_14365, R70331_18165, R70331_29545, R70331_30280.
Step 8: 3-Hydroxypimeloyl-[acp] methyl ester => Enoylpimeloyl-[acp] methyl ester. 3-Hydroxypimeloyl-[acp] methyl ester <=> Enoylpimeloyl-[acp] methyl ester + H2O (R10121, EC 4.2.1.59). Catalysed by 3-hydroxyacyl-[acyl-carrier-protein] dehydratase: R70331_29280.
Step 9: Enoylpimeloyl-[acp] methyl ester => Pimeloyl-[acyl-carrier protein] methyl ester. Reaction R10122. No gene is listed for this step.
Step 10: Pimeloyl-[acyl-carrier protein] methyl ester => Pimeloyl-[acyl-carrier protein]. Reaction R09725. No gene is listed for this step.
